One subsystem of B. longum H1 (complicatedZ/CGP), a genome-scale metabolic model of an organism or community that the file does not name: 10 reactions and 5 genes.
The model file names no subsystems; reactions are grouped by the subsystem or pathway that their identifiers have in BiGG, VMH, KEGG or MetaCyc, so a group may be only a fragment of its pathway.

- Dihydroneopterin <-> Glycolaldehyde + 6-hydroxymethyl dihydropterin in the cytosol. 2-amino-4-hydroxy-6-(D-erythro-1,2,3-trihydroxypropyl)-7,8-dihydropteridine glycolaldehyde-lyase (EC 4.1.2.25), encoded by EFNBMFFP_00812.
- ATP + 6-hydroxymethyl dihydropterin -> AMP + H+ + 2-Amino-4-hydroxy-6-hydroxymethyl-7-8-dihydropteridinediphosphate in the cytosol. ATP:2-amino-4-hydroxy-6-hydroxymethyl-7,8-dihydropteridine 6'-pyrophosphotransferase (EC 2.7.6.3), encoded by EFNBMFFP_00812.
- ABEE + 2-Amino-4-hydroxy-6-hydroxymethyl-7-8-dihydropteridinediphosphate -> PPi + H+ + Dihydropteroate in the cytosol. 2-amino-4-hydroxy-6-hydroxymethyl-7,8-dihydropteridine-diphosphate:4-aminobenzoate 2-amino-4-hydroxydihydropteridine-6-methenyltransferase (EC 2.5.1.15), encoded by EFNBMFFP_00811 or EFNBMFFP_00812.
- ABEE + 6-hydroxymethyl dihydropterin <-> H2O + Dihydropteroate in the cytosol. 2-amino-4-hydroxy-6-hydroxymethyl-7,8-dihydropteridine:4-aminobenzoate 2-amino-4-hydroxydihydropteridine-6-methenyltransferase (EC 2.5.1.15), encoded by EFNBMFFP_00811 or EFNBMFFP_00812.
- ATP + L-Glutamate + Dihydropteroate -> ADP + Phosphate + H+ + Dihydrofolate in the cytosol. 7,8-dihydropteroate:L-glutamate ligase (ADP-forming) (EC 6.3.2.12, 6.3.2.17), encoded by EFNBMFFP_00533 and EFNBMFFP_00533.
- H2O + GTP -> Formamidopyrimidine nucleoside triphosphate in the cytosol. GTP 8,9-hydrolase (EC 3.5.4.16), encoded by EFNBMFFP_00810.
- H2O + Formamidopyrimidine nucleoside triphosphate <-> Formate + H+ + 2,5-Diaminopyrimidine nucleoside triphosphate in the cytosol. formamidopyrimidine nucleoside triphosphate amidohydrolase (EC 3.5.4.16), encoded by EFNBMFFP_00810.
- 2,5-Diaminopyrimidine nucleoside triphosphate <-> 2,5-Diamino-6-(5'-triphosphoryl-3',4'-trihydroxy-2'-oxopentyl)- amino-4-oxopyrimidine in the cytosol. 2,5-Diaminopyrimidine nucleoside triphosphate mutase (EC 3.5.4.16), encoded by EFNBMFFP_00810.
- 2,5-Diamino-6-(5'-triphosphoryl-3',4'-trihydroxy-2'-oxopentyl)- amino-4-oxopyrimidine -> H2O + 7,8-Dihydroneopterin 3'-triphosphate in the cytosol. 2-Amino-4-hydroxy-6-(erythro-1,2,3-trihydroxypropyl) dihydropteridine triphosphate hydrolase (EC 3.5.4.16), encoded by EFNBMFFP_00810 or EFNBMFFP_01600.
- ATP + L-Glutamate + Tetrahydrofolate -> ADP + Phosphate + H+ + THF-L-glutamate in the cytosol. Tetrahydrofolate:L-glutamate gamma-ligase (ADP-forming) (EC 6.3.2.17), encoded by EFNBMFFP_00533.

Subsystem: Folate biosynthesis